# Nucleotide metabolism - Thiomicrospira cyclica
KEGG pathway tcy01232
Organism: Thiomicrospira cyclica (Prokaryotes > Bacteria > other Gammaproteobacteria > Thiomicrospira)
Genes are placed on KEGG's reference pathway by orthology. The organism may not use every step.
Class: Pathway map

## Deoxyribonucleotide biosynthesis, ADP/GDP/CDP/UDP => dATP/dGTP/dCTP/dUTP (module M00053, complete in this genome)
1) ADP => dADP. dADP + Thioredoxin disulfide + H2O <=> Thioredoxin + ADP (R02017, EC 1.17.4.1). Catalysed by ribonucleoside-diphosphate reductase alpha chain: Thicy_1193; ribonucleoside-diphosphate reductase beta chain: Thicy_1194.
2) dADP <=> dATP. ATP + dADP <=> ADP + dATP (R01137, EC 2.7.4.6). Catalysed by nucleoside-diphosphate kinase: Thicy_0234.
3) New starting compound: GDP => dGDP. dGDP + Thioredoxin disulfide + H2O <=> GDP + Thioredoxin (R02019, EC 1.17.4.1). Catalysed by ribonucleoside-diphosphate reductase alpha chain: Thicy_1193; ribonucleoside-diphosphate reductase beta chain: Thicy_1194.
4) dGDP <=> dGTP. ATP + dGDP <=> ADP + dGTP (R01857, EC 2.7.4.6). Catalysed by nucleoside-diphosphate kinase: Thicy_0234.
5) New starting compound: CDP => dCDP. dCDP + Thioredoxin disulfide + H2O <=> Thioredoxin + CDP (R02024, EC 1.17.4.1). Catalysed by ribonucleoside-diphosphate reductase alpha chain: Thicy_1193; ribonucleoside-diphosphate reductase beta chain: Thicy_1194.
6) dCDP <=> dCTP. ATP + dCDP <=> ADP + dCTP (R02326, EC 2.7.4.6). Catalysed by nucleoside-diphosphate kinase: Thicy_0234.
7) New starting compound: UDP <=> dUDP. dUDP + Thioredoxin disulfide + H2O <=> Thioredoxin + UDP (R02018, EC 1.17.4.1). Catalysed by ribonucleoside-diphosphate reductase alpha chain: Thicy_1193; ribonucleoside-diphosphate reductase beta chain: Thicy_1194.
8) dUDP <=> dUTP. ATP + dUDP <=> ADP + dUTP (R02331, EC 2.7.4.6). Catalysed by nucleoside-diphosphate kinase: Thicy_0234.

## Pyrimidine deoxyribonucleotide biosynthesis, UDP => dTTP (module M00938, complete in this genome)
1) UDP <=> dUDP. Reaction R02018 (Thicy_1193, Thicy_1194), as in step 7 of module M00053.
2) dUDP <=> dUTP. Reaction R02331 (Thicy_0234), as in step 8 of module M00053.
3) dUTP => dUMP. dUTP + H2O <=> dUMP + Diphosphate (R02100, EC 3.6.1.23). Catalysed by dUTP diphosphatase: Thicy_0284.
4) dUMP => dTMP. dUMP + 5,10-Methylenetetrahydrofolate <=> Dihydrofolate + dTMP (R02101, EC 2.1.1.45). Catalysed by thymidylate synthase: Thicy_0315.
5) dTMP => dTDP. ATP + dTMP <=> ADP + dTDP (R02094, EC 2.7.4.9). Catalysed by dTMP kinase: Thicy_1137.
6) dTDP <=> dTTP. ATP + dTDP <=> ADP + dTTP (R02093, EC 2.7.4.6). Catalysed by nucleoside-diphosphate kinase: Thicy_0234.

## Guanine ribonucleotide biosynthesis, IMP => GDP,GTP (module M00050, complete in this genome)
1) IMP => Xanthosine 5'-phosphate. IMP + NAD+ + H2O <=> Xanthosine 5'-phosphate + NADH + H+ (R01130, EC 1.1.1.205). Catalysed by IMP dehydrogenase: Thicy_0454.
2) Xanthosine 5'-phosphate => GMP. ATP + Xanthosine 5'-phosphate + Ammonia <=> AMP + Diphosphate + GMP (R01230, EC 6.3.5.2). Catalysed by GMP synthase (glutamine-hydrolysing): Thicy_0455. Alternatively: ATP + Xanthosine 5'-phosphate + L-Glutamine + H2O <=> AMP + Diphosphate + GMP + L-Glutamate (R01231, EC 6.3.5.2). Catalysed by GMP synthase (glutamine-hydrolysing): Thicy_0455.
3) GMP <=> GDP. ATP + GMP <=> ADP + GDP (R00332, EC 2.7.4.8). Catalysed by guanylate kinase: Thicy_0076.
4) GDP <=> GTP. ATP + GDP <=> ADP + GTP (R00330, EC 2.7.4.6). Catalysed by nucleoside-diphosphate kinase: Thicy_0234.

## Pyrimidine ribonucleotide biosynthesis, UMP => UDP/UTP,CDP/CTP (module M00052, complete in this genome)
1) UMP <=> UDP. ATP + UMP <=> ADP + UDP (R00158, EC 2.7.4.22). Catalysed by uridylate kinase: Thicy_0969.
2) UDP <=> UTP. ATP + UDP <=> ADP + UTP (R00156, EC 2.7.4.6). Catalysed by nucleoside-diphosphate kinase: Thicy_0234.
3) UTP => CTP. ATP + UTP + Ammonia <=> ADP + Orthophosphate + CTP (R00571, EC 6.3.4.2). Catalysed by CTP synthase: Thicy_0709. Alternatively: ATP + UTP + L-Glutamine + H2O <=> ADP + Orthophosphate + CTP + L-Glutamate (R00573, EC 6.3.4.2). Catalysed by CTP synthase: Thicy_0709.
4) CTP <=> CDP. ATP + CDP <=> ADP + CTP (R00570, EC 2.7.4.6). Catalysed by nucleoside-diphosphate kinase: Thicy_0234.

## Adenine ribonucleotide biosynthesis, IMP => ADP,ATP (module M00049, complete in this genome)
1) IMP => N6-(1,2-Dicarboxyethyl)-AMP. GTP + IMP + L-Aspartate <=> GDP + Orthophosphate + N6-(1,2-Dicarboxyethyl)-AMP (R01135, EC 6.3.4.4). Catalysed by adenylosuccinate synthase: Thicy_0517.
2) N6-(1,2-Dicarboxyethyl)-AMP => AMP. N6-(1,2-Dicarboxyethyl)-AMP <=> Fumarate + AMP (R01083, EC 4.3.2.2). Catalysed by adenylosuccinate lyase: Thicy_0663.
3) AMP <=> ADP. ATP + AMP <=> 2 ADP (R00127, EC 2.7.4.3). Catalysed by adenylate kinase: Thicy_0020.
4) ADP <=> ATP. ATP + NDP <=> ADP + Nucleoside triphosphate (R00331, EC 2.7.4.6). Catalysed by nucleoside-diphosphate kinase: Thicy_0234.

## Adenine ribonucleotide degradation, AMP => Urate (module M00958, partly present)
1) AMP => IMP. Reaction R00181. No gene is listed for this step.
2) IMP => Inosine. IMP + H2O <=> Inosine + Orthophosphate (R01126, EC 3.1.3.5, 3.1.3.-). Catalysed by 5'/3'-nucleotidase: Thicy_0714; GMP/IMP 5'-nucleotidase: Thicy_0429.
3) From the substrate of step 1: AMP => Adenosine. AMP + H2O <=> Adenosine + Orthophosphate (R00183, EC 3.1.3.5). Catalysed by 5'/3'-nucleotidase: Thicy_0714.
4) Adenosine => Inosine. Adenosine + H2O <=> Inosine + Ammonia (R01560, EC 3.5.4.4). Catalysed by purine-nucleoside/S-methyl-5'-thioadenosine phosphorylase / adenosine deaminase: Thicy_0693.
5) Inosine <=> Hypoxanthine. Inosine + Orthophosphate <=> Hypoxanthine + alpha-D-Ribose 1-phosphate (R01863, EC 2.4.2.1). Catalysed by purine-nucleoside/S-methyl-5'-thioadenosine phosphorylase / adenosine deaminase: Thicy_0693; purine/pyrimidine-nucleoside phosphorylase: Thicy_0443.
6) Hypoxanthine => Xanthine. Reaction R01768 or R01769. No gene is listed for this step.
7) Xanthine => Urate. Reaction R02103 or R02107. No gene is listed for this step.

## Guanine ribonucleotide degradation, GMP => Urate (module M00959, partly present)
1) GMP => Guanosine. GMP + H2O <=> Guanosine + Orthophosphate (R01227, EC 3.1.3.5, 3.1.3.-). Catalysed by 5'/3'-nucleotidase: Thicy_0714; GMP/IMP 5'-nucleotidase: Thicy_0429.
2) Guanosine <=> Guanine. Guanosine + Orthophosphate <=> Guanine + alpha-D-Ribose 1-phosphate (R02147, EC 2.4.2.1). Catalysed by purine-nucleoside/S-methyl-5'-thioadenosine phosphorylase / adenosine deaminase: Thicy_0693; purine/pyrimidine-nucleoside phosphorylase: Thicy_0443.
3) Guanine => Xanthine. Reaction R01676. No gene is listed for this step.
4) Xanthine => Urate. Reaction R02103 or R02107. No gene is listed for this step.

## Further reactions
  AMP => Adenine. AMP + H2O <=> Adenine + D-Ribose 5-phosphate (R00182, EC 3.2.2.4). Catalysed by pyrimidine/purine-5'-nucleotide nucleosidase: Thicy_1472.
  Adenine <=> AMP. AMP + Diphosphate <=> Adenine + 5-Phospho-alpha-D-ribose 1-diphosphate (R00190, EC 2.4.2.7). Catalysed by adenine phosphoribosyltransferase: Thicy_1641.
  dGTP => Deoxyguanosine. dGTP + H2O <=> Deoxyguanosine + Triphosphate (R01856, EC 3.1.5.1). Catalysed by dGTPase: Thicy_0523.
  dGMP => Deoxyguanosine. dGMP + H2O <=> Deoxyguanosine + Orthophosphate (R01968, EC 3.1.3.5). Catalysed by 5'/3'-nucleotidase: Thicy_0714.
  dGMP <=> dGDP. ATP + dGMP <=> ADP + dGDP (R02090, EC 2.7.4.8). Catalysed by guanylate kinase: Thicy_0076.
  CMP => Cytosine. CMP + H2O <=> Cytosine + D-Ribose 5-phosphate (R00510, EC 3.2.2.10). Catalysed by pyrimidine/purine-5'-nucleotide nucleosidase: Thicy_1472.
  Uracil => UMP. UMP + Diphosphate <=> Uracil + 5-Phospho-alpha-D-ribose 1-diphosphate (R00966, EC 2.4.2.9). Catalysed by pyrimidine operon attenuation protein / uracil phosphoribosyltransferase: Thicy_0321.
  UMP => Uridine. UMP + H2O <=> Uridine + Orthophosphate (R00963, EC 3.1.3.5). Catalysed by 5'/3'-nucleotidase: Thicy_0714.
  UMP => Uracil. UMP + H2O <=> Uracil + D-Ribose 5-phosphate (R12955, EC 3.2.2.10). Catalysed by pyrimidine/purine-5'-nucleotide nucleosidase: Thicy_1472.
  Uridine <=> Uracil. Uridine + Orthophosphate <=> Uracil + alpha-D-Ribose 1-phosphate (R01876, EC 2.4.2.2). Catalysed by purine/pyrimidine-nucleoside phosphorylase: Thicy_0443.
  CMP => Cytidine. CMP + H2O <=> Cytidine + Orthophosphate (R00511, EC 3.1.3.5). Catalysed by 5'/3'-nucleotidase: Thicy_0714.
  CMP <=> CDP. ATP + CMP <=> ADP + CDP (R00512, EC 2.7.4.25). Catalysed by CMP/dCMP kinase: Thicy_0814.
  Cytidine <=> Cytosine. Cytidine + Orthophosphate <=> Cytosine + alpha-D-Ribose 1-phosphate (R02296, EC 2.4.2.2). Catalysed by purine/pyrimidine-nucleoside phosphorylase: Thicy_0443.
  dUMP => dUDP. ATP + dUMP <=> ADP + dUDP (R02098, EC 2.7.4.9). Catalysed by dTMP kinase: Thicy_1137.
  dUMP => Deoxyuridine. dUMP + H2O <=> Deoxyuridine + Orthophosphate (R02102, EC 3.1.3.5). Catalysed by 5'/3'-nucleotidase: Thicy_0714.
  dCMP => Deoxycytidine. dCMP + H2O <=> Deoxycytidine + Orthophosphate (R01664, EC 3.1.3.5). Catalysed by 5'/3'-nucleotidase: Thicy_0714.
  dCMP <=> dCDP. ATP + dCMP <=> ADP + dCDP (R01665, EC 2.7.4.25). Catalysed by CMP/dCMP kinase: Thicy_0814.
  dCTP => dUTP. dCTP + H2O <=> dUTP + Ammonia (R02325, EC 3.5.4.13). Catalysed by dCTP deaminase: Thicy_0590.
  dTMP => Thymidine. dTMP + H2O <=> Thymidine + Orthophosphate (R01569, EC 3.1.3.5). Catalysed by 5'/3'-nucleotidase: Thicy_0714.
  dTMP => Thymine. dTMP + H2O <=> Thymine + 2-Deoxy-D-ribose 1-phosphate (R12956, EC 3.2.2.10). Catalysed by pyrimidine/purine-5'-nucleotide nucleosidase: Thicy_1472.
  Thymidine <=> Thymine. Thymidine + Orthophosphate <=> Thymine + 2-Deoxy-D-ribose 1-phosphate (R01570, EC 2.4.2.2). Catalysed by purine/pyrimidine-nucleoside phosphorylase: Thicy_0443.
  dTTP => dTMP. dTTP + H2O <=> dTMP + Diphosphate (R11323, EC 3.6.1.-). Catalysed by nucleoside triphosphate pyrophosphatase: Thicy_0602.
  Adenosine <=> Adenine. Adenosine + Orthophosphate <=> Adenine + alpha-D-Ribose 1-phosphate (R01561, EC 2.4.2.1). Catalysed by purine-nucleoside/S-methyl-5'-thioadenosine phosphorylase / adenosine deaminase: Thicy_0693; purine/pyrimidine-nucleoside phosphorylase: Thicy_0443.
  Xanthosine 5'-phosphate => Xanthosine. Xanthosine 5'-phosphate + H2O <=> Xanthosine + Orthophosphate (R02719, EC 3.1.3.5). Catalysed by 5'/3'-nucleotidase: Thicy_0714.
  Xanthosine <=> Xanthine. Xanthosine + Orthophosphate <=> Xanthine + alpha-D-Ribose 1-phosphate (R02297, EC 2.4.2.1). Catalysed by purine/pyrimidine-nucleoside phosphorylase: Thicy_0443.
  UTP => UMP. UTP + H2O <=> UMP + Diphosphate (R00662, EC 3.6.1.-). Catalysed by nucleoside triphosphate pyrophosphatase: Thicy_0602.
  CTP => CMP. CTP + H2O <=> CMP + Diphosphate (R00515, EC 3.6.1.-). Catalysed by nucleoside triphosphate pyrophosphatase: Thicy_0602.
  XTP => Xanthosine 5'-phosphate. XTP + H2O <=> Xanthosine 5'-phosphate + Diphosphate (R02720, EC 3.6.1.66). Catalysed by XTP/dITP diphosphohydrolase: Thicy_0024, Thicy_1550.
  dIDP <=> dITP. ATP + dIDP <=> ADP + dITP (R03530, EC 2.7.4.6). Catalysed by nucleoside-diphosphate kinase: Thicy_0234.
  dITP => 2'-Deoxyinosine 5'-phosphate. dITP + H2O <=> 2'-Deoxyinosine 5'-phosphate + Diphosphate (R03531, EC 3.6.1.66). Catalysed by XTP/dITP diphosphohydrolase: Thicy_0024, Thicy_1550.
  2'-Deoxyinosine 5'-phosphate => Deoxyinosine. 2'-Deoxyinosine 5'-phosphate + H2O <=> Deoxyinosine + Orthophosphate (R12958, EC 3.1.3.5). Catalysed by 5'/3'-nucleotidase: Thicy_0714.
  IDP <=> ITP. ATP + IDP <=> ADP + ITP (R00722, EC 2.7.4.6). Catalysed by nucleoside-diphosphate kinase: Thicy_0234.
  dAMP <=> dADP. ATP + dAMP <=> ADP + dADP (R01547, EC 2.7.4.3). Catalysed by adenylate kinase: Thicy_0020.
  dAMP => Deoxyadenosine. dAMP + H2O <=> Deoxyadenosine + Orthophosphate (R02088, EC 3.1.3.5). Catalysed by 5'/3'-nucleotidase: Thicy_0714.

## Modules complete in this genome
  Adenine ribonucleotide biosynthesis, IMP => ADP,ATP (M00049)
  Guanine ribonucleotide biosynthesis, IMP => GDP,GTP (M00050)
  Pyrimidine ribonucleotide biosynthesis, UMP => UDP/UTP,CDP/CTP (M00052)
  Deoxyribonucleotide biosynthesis, ADP/GDP/CDP/UDP => dATP/dGTP/dCTP/dUTP (M00053)
  Pyrimidine deoxyribonucleotide biosynthesis, UDP => dTTP (M00938)
